AGORA2 Helicobacter pylori Shi112: Purine catabolism
Organism: Helicobacter pylori Shi112
12 reactions and 13 genes.
Reactions are grouped by the subsystem they have in other AGORA2 strains.

- 5-Hydroxyisourate + H2O <=> 5-Hydroxy-2-oxo-4-ureido-2,5-dihydro-1H-imidazole-5-carboxylate + H+ in the cytoplasm. 5-Hydroxyisourate amidohydrolase, encoded by WP_000406762.1 or HPSH112_RS01580 or HPSH112_RS04015 or WP_000924936.1.
- Adenosine + H2O + H+ => Inosine + Ammonium in the cytoplasm. Adenosine Deaminase (EC 3.5.4.4), encoded by WP_000087157.1.
- Inosine + phosphate <=> Hypoxanthine + alpha-D-Ribose 1-phosphate in the cytoplasm. Purine-Nucleoside Phosphorylase (Inosine) (EC 2.4.2.1, 2.4.2.15), encoded by HPSH112_RS05775 or WP_014662167.1 or WP_000187682.1 or WP_000725415.1 or WP_000404041.1.
- Deoxyinosine + phosphate <=> 2-Deoxy-D-ribose 1-phosphate + Hypoxanthine in the cytoplasm. Purine-Nucleoside Phosphorylase (Deoxyinosine) (EC 2.4.2.1, 2.4.2.4), encoded by HPSH112_RS05775 or WP_014662167.1 or WP_000725415.1 or WP_000187682.1.
- 2-deoxyadenosine + phosphate <=> 2-Deoxy-D-ribose 1-phosphate + Adenine in the cytoplasm. Purine-Nucleoside Phosphorylase (Deoxyadenosine) (EC 2.4.2.1), encoded by HPSH112_RS05775 or WP_014662167.1 or WP_000725415.1 or WP_000187682.1.
- Deoxyguanosine + phosphate <=> 2-Deoxy-D-ribose 1-phosphate + Guanine in the cytoplasm. Purine-Nucleoside Phosphorylase (Deoxyguanosine) (EC 2.4.2.1, 2.4.2.4), encoded by HPSH112_RS05775 or WP_000187682.1 or WP_000725415.1 or WP_014662167.1.
- Guanine + H2O + H+ => Ammonium + Xanthine in the cytoplasm. Guanine Deaminase (EC 3.5.4.3), encoded by WP_000087157.1.
- Diphosphate + Xanthosine 5-phosphate <=> 5-Phospho-alpha-D-ribose 1-diphosphate + Xanthine in the cytoplasm. Xanthine phosphoribosyltransferase, reversible (EC 2.4.2.22, 2.4.2.8), encoded by HPSH112_RS03270.
- Guanosine + phosphate <=> Guanine + alpha-D-Ribose 1-phosphate in the cytoplasm. Purine-Nucleoside Phosphorylase (Guanosine) (EC 2.4.2.1, 2.4.2.15), encoded by HPSH112_RS05775 or WP_000725415.1 or WP_000187682.1 or WP_014662167.1 or WP_000404041.1.
- Nebularine + phosphate <=> Purine + alpha-D-Ribose 1-phosphate in the cytoplasm. Purine nucleoside:orthophosphate ribosyltransferase, encoded by WP_000187682.1 or WP_000725415.1 or WP_014662167.1.
- 5-Ureido-4-imidazole carboxylate + H2O + 2 H+ <=> 4-Amino-5-imidazolecarboxylic acid + CO2 + Ammonium in the cytoplasm. 5-Ureido-4-imidazole carboxylate hydrolase, encoded by WP_000827214.1 or HPSH112_RS00255.
- H2O + Ureidoglycine <=> Ammonium + (-)-Ureidoglycolate in the cytoplasm. Ureidoglycine aminohydrolase (EC 3.5.3.26), encoded by WP_000827214.1 or HPSH112_RS00255.

Genes: WP_000406762.1, HPSH112_RS01580, HPSH112_RS04015, WP_000924936.1, WP_000087157.1, WP_000187682.1, WP_000725415.1, WP_014662167.1, HPSH112_RS05775, WP_000404041.1, WP_000827214.1, HPSH112_RS00255, HPSH112_RS03270